Purine metabolism in Halobacillus halophilus (strain ATCC 35676 / DSM 2266 / JCM 20832 / NBRC 102448/ NCIMB 2269)
Subsystem of Path2Models BMID000000142604, a genome-scale metabolic model of Halobacillus halophilus (strain ATCC 35676 / DSM 2266 / JCM 20832 / NBRC 102448/ NCIMB 2269). It holds 80 reactions and 69 genes.
The model assigns no subsystems; reactions are grouped by the KEGG pathway of their KEGG reaction, so a group may be only a fragment of its pathway. Arrows are two-way because the pipeline did not curate directions.

- pyruvate + ATP <-> H(+) + ADP + phosphoenolpyruvate in the intracellular. ATP:pyruvate 2-O-phosphotransferase (EC 2.7.1.40), encoded by HBHAL_3762 or HBHAL_3281. KEGG R00200.
- H(+) + pyruvate + GTP <-> H(+) + GDP(2-) + phosphoenolpyruvate in the intracellular. GTP:pyruvate 2-O-phosphotransferase (EC 2.7.1.40), encoded by HBHAL_3762 or HBHAL_3281. KEGG R00430.
- thioredoxin + GDP(2-) <-> thioredoxin disulfide + H2O + dGDP in the intracellular. 2'-Deoxyguanosine 5'-diphosphate:oxidized-thioredoxin 2'-oxidoreductase (EC 1.17.4.1), encoded by HBHAL_1320 or HBHAL_1321 or HBHAL_3498 or HBHAL_3499. KEGG R02019.
- dGDP + ADP <-> ATP + dGMP(2-) in the intracellular. ATP:dGMP phosphotransferase (EC 2.7.4.12, 2.7.4.8), encoded by HBHAL_2908. KEGG R02090.
- H2O + dGMP(2-) <-> 2'-deoxyguanosine + phosphate in the intracellular. 2'-Deoxyguanosine 5'-monophosphate phosphohydrolase (EC 3.1.3.2, 3.1.3.31, 3.1.3.5, 3.1.3.6, 3.6.1.11), encoded by HBHAL_4447 or HBHAL_1016. KEGG R01968.
- guanine + 2-deoxy-alpha-D-ribose 1-phosphate(2-) <-> 2'-deoxyguanosine + phosphate in the intracellular. Deoxyguanosine:orthophosphate ribosyltransferase (EC 2.4.2.1, 2.4.2.4), encoded by HBHAL_3356 or HBHAL_3895. KEGG R01969.
- H(+) + dGMP(2-) + ADP <-> ATP + 2'-deoxyguanosine in the intracellular. ATP:deoxyguanosine 5'-phosphotransferase (EC 2.7.1.113, 2.7.1.74), encoded by HBHAL_1017 or HBHAL_1016 or HBHAL_4447. KEGG R01967.
- H2O + dGTP(3-) <-> H(+) + diphosphate(3-) + dGMP(2-) in the intracellular. 2'-Deoxyguanosine 5'-triphosphate diphosphohydrolase (EC 3.5.4.25, 3.6.1.-, 3.6.1.19, 3.6.1.23, 3.6.1.55, 3.6.1.56), encoded by HBHAL_3701. KEGG R01855.
- H2O + L-glutamine zwitterion + 5-phosphoribosyl diphosphate <-> diphosphate(3-) + 5-phosphonato-D-ribosylaminium(1-) + L-glutamate in the intracellular. 5-phosphoribosylamine:diphosphate phospho-alpha-D-ribosyltransferase (glutamate-amidating) (EC 2.4.2.14), encoded by HBHAL_1595. KEGG R01072.
- H2O + 5'-xanthylate(2-) + ATP + L-glutamine zwitterion <-> 2 H(+) + diphosphate(3-) + GMP(3-) + AMP + L-glutamate in the intracellular. Xanthosine-5'-phosphate:L-glutamine amido-ligase (AMP-forming) (EC 6.3.4.1, 6.3.5.2), encoded by HBHAL_1583. KEGG R01231.
- H2O + ATP + L-glutamine zwitterion + N(2)-formyl-N(1)-(5-phospho-D-ribosyl)glycinamide(2-) <-> H(+) + 2-(Formamido)-N1-(5-prime-phosphoribosyl)acetamidine + ADP + L-glutamate + phosphate in the intracellular. 5'-Phosphoribosylformylglycinamide:L-glutamine amido-ligase (ADP-forming) (EC 6.3.5.3), encoded by HBHAL_1592 or HBHAL_1593 or HBHAL_1594. KEGG R04463.
- H(+) + ATP + 2-(Formamido)-N1-(5-prime-phosphoribosyl)acetamidine <-> H(+) + 5-amino-1-(5-phosphonato-D-ribosyl)imidazol-3-ium + ADP + phosphate in the intracellular. 2-(Formamido)-N1-(5-phosphoribosyl)acetamidine cyclo-ligase (ADP-forming) (EC 6.3.3.1), encoded by HBHAL_1596. KEGG R04208.
- 2 H(+) + 5-carboxylatoamino-1-(5-O-phosphonato-D-ribosyl)imidazole(3-) + ADP + phosphate <-> ATP + 5-amino-1-(5-phosphonato-D-ribosyl)imidazol-3-ium + bicarbonate in the intracellular. 5-amino-1-(5-phospho-D-ribosyl)imidazole:carbon-dioxide ligase (ADP-forming) (EC 6.3.4.18), encoded by HBHAL_1589. KEGG R07404.
- 2 H(+) + GMP(3-) + NADPH <-> IMP(2-) + NH4(+) + NADP(+) in the intracellular. inosine-5'-phosphate:NADP+ oxidoreductase (aminating) (EC 1.6.6.8, 1.7.1.7), encoded by HBHAL_2941. KEGG R01134.
- H(+) + IMP(2-) + L-aspartate(1-) + GTP <-> 2 H(+) + GDP(2-) + N(6)-(1,2-dicarboxylatoethyl)-AMP(4-) + phosphate in the intracellular. IMP:L-aspartate ligase (GDP-forming) (EC 6.3.4.4), encoded by HBHAL_5125. KEGG R01135.
- AMP + fumarate(2-) <-> N(6)-(1,2-dicarboxylatoethyl)-AMP(4-) in the intracellular. N6-(1,2-dicarboxyethyl)AMP AMP-lyase (fumarate-forming) (EC 4.3.2.2), encoded by HBHAL_1590. KEGG R01083.
- H(+) + GMP(3-) + ATP <-> GDP(2-) + ADP in the intracellular. ATP:GMP phosphotransferase (EC 2.7.4.8), encoded by HBHAL_2908. KEGG R00332.
- A 3'-phosphopolynucleotide + phosphate <-> GDP(2-) + A 3'-phosphopolynucleotide in the intracellular. polyribonucleotide:phosphate guanylyltransferase (EC 2.7.7.8), encoded by HBHAL_3084. KEGG R00439.
- A 3'-phosphopolynucleotide + phosphate <-> A 3'-phosphopolynucleotide + ADP in the intracellular. polyribonucleotide:phosphate adenylyltransferase (EC 2.7.7.8), encoded by HBHAL_3084. KEGG R00437.
- ATP + A 3'-phosphopolynucleotide <-> diphosphate(3-) + A 3'-phosphopolynucleotide in the intracellular. ATP:polynucleotide adenylyltransferase (EC 2.7.7.19, 2.7.7.48, 2.7.7.6), encoded by HBHAL_1122 or HBHAL_1123 or HBHAL_1158 or HBHAL_2909 or HBHAL_4634. KEGG R00435.
- A 3'-phosphopolynucleotide + GTP <-> diphosphate(3-) + A 3'-phosphopolynucleotide in the intracellular. GTP:RNA guanylyltransferase (DNA-directed) (EC 2.7.7.48, 2.7.7.6), encoded by HBHAL_1122 or HBHAL_1123 or HBHAL_1158 or HBHAL_2909 or HBHAL_4634. KEGG R00441.
- diphosphate(3-) + DNA <-> dATP + DNA in the intracellular. Deoxyadenosine 5'-triphosphate:DNA deoxynucleotidyltransferase (DNA-directed) (EC 2.7.7.7), encoded by HBHAL_1002 or HBHAL_1036 or HBHAL_1047 or HBHAL_1481 or HBHAL_3073 or HBHAL_3177 or HBHAL_3464 or HBHAL_3582 or HBHAL_3753 or HBHAL_3768. KEGG R00375.
- ATP + dADP <-> dATP + ADP in the intracellular. ATP:dADP phosphotransferase (EC 2.7.4.6), encoded by HBHAL_3281 or HBHAL_3762. KEGG R01137.
- pyruvate + dATP <-> H(+) + dADP + phosphoenolpyruvate in the intracellular. dATP:pyruvate 2-O-phosphotransferase (EC 2.7.1.40), encoded by HBHAL_3762 or HBHAL_3281. KEGG R01138.
- thioredoxin + ADP <-> thioredoxin disulfide + H2O + dADP in the intracellular. 2'-Deoxyadenosine 5'-diphosphate:oxidized-thioredoxin 2'-oxidoreductase (EC 1.17.4.1), encoded by HBHAL_1320 or HBHAL_1321 or HBHAL_3498 or HBHAL_3499. KEGG R02017.
- dADP + ADP <-> ATP + dAMP in the intracellular. ATP:dAMP phosphotransferase (EC 2.7.4.11, 2.7.4.3), encoded by HBHAL_1151. KEGG R01547.
- H2O + dAMP <-> 2'-deoxyadenosine + phosphate in the intracellular. 2'-Deoxyadenosine 5'-monophosphate phosphohydrolase (EC 3.1.3.5), encoded by HBHAL_4447 or HBHAL_1016. KEGG R02088.
- H(+) + dAMP + ADP <-> ATP + 2'-deoxyadenosine in the intracellular. ATP:deoxyadenosine 5'-phosphotransferase (EC 2.7.1.74, 2.7.1.76), encoded by HBHAL_1016 or HBHAL_4447. KEGG R02089.
- adenine + 2-deoxy-alpha-D-ribose 1-phosphate(2-) <-> 2'-deoxyadenosine + phosphate in the intracellular. Deoxyadenosine:orthophosphate ribosyltransferase (EC 2.4.2.1, 2.4.2.4), encoded by HBHAL_3356 or HBHAL_3895. KEGG R02557.
- pyruvate + dGTP(3-) <-> H(+) + dGDP + phosphoenolpyruvate in the intracellular. dGTP:pyruvate 2-O-phosphotransferase (EC 2.7.1.40), encoded by HBHAL_3762 or HBHAL_3281. KEGG R01858.
- H(+) + ATP + dGDP <-> dGTP(3-) + ADP in the intracellular. ATP:dGDP phosphotransferase (EC 2.7.4.6), encoded by HBHAL_3281 or HBHAL_3762. KEGG R01857.
- diphosphate(3-) + DNA <-> dGTP(3-) + DNA in the intracellular. Deoxyguanosine 5'-triphosphate:DNA deoxynucleotidyltransferase (DNA-directed) (EC 2.7.7.7), encoded by HBHAL_1002 or HBHAL_1036 or HBHAL_1047 or HBHAL_1481 or HBHAL_3073 or HBHAL_3177 or HBHAL_3464 or HBHAL_3582 or HBHAL_3753 or HBHAL_3768. KEGG R00376.
- adenine + 5-phosphoribosyl diphosphate <-> diphosphate(3-) + AMP in the intracellular. AMP:diphosphate phospho-D-ribosyltransferase (EC 2.4.2.7, 2.4.2.8), encoded by HBHAL_3632. KEGG R00190.
- 2 H(+) + diphosphate(3-) + GMP(3-) + AMP <-> NH4(+) + 5'-xanthylate(2-) + ATP in the intracellular. Xanthosine-5'-phosphate:ammonia ligase (AMP-forming) (EC 6.3.4.1, 6.3.5.2), encoded by HBHAL_1583. KEGG R01230.
- 2 H(+) + H2O + allantoate <-> CO(2) + NH4(+) + (S)-2-ureidoglycine in the intracellular. allantoate amidinohydrolase (decarboxylating) (EC 3.5.3.9), encoded by HBHAL_1512. KEGG R02423.
- 2 H(+) + urea + H2O <-> CO(2) + 2 NH4(+) in the intracellular. Urea amidohydrolase (EC 3.5.1.5), encoded by HBHAL_4323 or HBHAL_4324 or HBHAL_4325. KEGG R00131.
- H(+) + adenine + H2O <-> NH4(+) + hypoxanthine in the intracellular. Adenine aminohydrolase (EC 3.5.4.2), encoded by HBHAL_1602 or HBHAL_2076. KEGG R01244.
- hypoxanthine + 2-deoxy-alpha-D-ribose 1-phosphate(2-) <-> phosphate + 2'-deoxyinosine in the intracellular. Deoxyinosine:orthophosphate ribosyltransferase (EC 2.4.2.1, 2.4.2.4), encoded by HBHAL_3356 or HBHAL_3895. KEGG R02748.
- hypoxanthine + 5-phosphoribosyl diphosphate <-> diphosphate(3-) + IMP(2-) in the intracellular. IMP:diphosphate phospho-D-ribosyltransferase (EC 2.4.2.8), encoded by HBHAL_1086. KEGG R01132.
- inosine + phosphate <-> IMP(2-) + H2O in the intracellular. Inosine 5'-monophosphate phosphohydrolase (EC 3.1.3.1, 3.1.3.31, 3.1.3.5), encoded by HBHAL_4447. KEGG R01126.
- H(+) + NADH(2-) + 5'-xanthylate(2-) <-> IMP(2-) + H2O + NAD(+) in the intracellular. IMP:NAD+ oxidoreductase (EC 1.1.1.205), encoded by HBHAL_1011. KEGG R01130.
- H2O + ITP(3-) <-> H(+) + diphosphate(3-) + IMP(2-) in the intracellular. Inosine 5'-triphosphate pyrophosphohydrolase (EC 3.6.1.-, 3.6.1.19, 3.6.1.8), encoded by HBHAL_3701. KEGG R00720.
- IMP(2-) + H2O <-> 5-formamido-1-(5-phospho-D-ribosyl)imidazole-4-carboxamide(2-) in the intracellular. IMP 1,2-hydrolase (decyclizing) (EC 2.1.2.3, 3.5.4.10), encoded by HBHAL_1598. KEGG R01127.
- 10-formyltetrahydrofolate(2-) + 5-amino-1-(5-phospho-D-ribosyl)imidazole-4-carboxamide(2-) <-> 5-formamido-1-(5-phospho-D-ribosyl)imidazole-4-carboxamide(2-) + (6S)-5,6,7,8-tetrahydrofolate in the intracellular. 10-Formyltetrahydrofolate:5'-phosphoribosyl-5-amino-4-imidazolecarboxamide formyltransferase (EC 2.1.2.3), encoded by HBHAL_1598 or HBHAL_1597 or HBHAL_2538 or HBHAL_3225. KEGG R04560.
- ATP + 5-amino-1-(5-phospho-D-ribosyl)imidazole-4-carboxamide(2-) + formate <-> 5-formamido-1-(5-phospho-D-ribosyl)imidazole-4-carboxamide(2-) + ADP + phosphate in the intracellular. 5-formaminoimidazole-4-carboxamide-1-beta-D-ribofuranosyl 5'-monophosphate synthetase (EC 6.3.4.-), encoded by HBHAL_1598. KEGG R06975.
- H(+) + N(2)-formyl-N(1)-(5-phospho-D-ribosyl)glycinamide(2-) + (6S)-5,6,7,8-tetrahydrofolate <-> 10-formyltetrahydrofolate(2-) + N(1)-(5-phospho-D-ribosyl)glycinamide(1-) in the intracellular. 10-Formyltetrahydrofolate:5'-phosphoribosylglycinamide formyltransferase (EC 2.1.2.2), encoded by HBHAL_1597 or HBHAL_2538 or HBHAL_1598 or HBHAL_3225. KEGG R04325.
- H(+) + N(1)-(5-phospho-D-ribosyl)glycinamide(1-) + ADP + phosphate <-> glycine + ATP + 5-phosphonato-D-ribosylaminium(1-) in the intracellular. 5-Phospho-D-ribosylamine:glycine ligase (ADP-forming) (EC 6.3.4.13), encoded by HBHAL_1599. KEGG R04144.
- hypoxanthine + D-ribose 5-phosphate <-> IMP(2-) + H2O in the intracellular. 5'-Inosinate phosphoribohydrolase (EC 3.2.2.12), encoded by HBHAL_1086. KEGG R01128.
- 9H-xanthine + 5-phosphoribosyl diphosphate <-> diphosphate(3-) + 5'-xanthylate(2-) in the intracellular. XMP:pyrophosphate phosphoribosyltransferase (EC 2.4.2.22, 2.4.2.8), encoded by HBHAL_1086. KEGG R02142.
- guanine + 5-phosphoribosyl diphosphate <-> diphosphate(3-) + GMP(3-) in the intracellular. GMP:diphosphate 5-phospho-alpha-D-ribosyltransferase (EC 2.4.2.22, 2.4.2.7, 2.4.2.8), encoded by HBHAL_1086 or HBHAL_3632. KEGG R01229.
- guanosine + phosphate <-> GMP(3-) + H2O in the intracellular. Guanosine 5'-monophosphate phosphohydrolase (EC 3.1.3.1, 3.1.3.2, 3.1.3.25, 3.1.3.31, 3.1.3.5, 3.1.3.6, 3.6.1.11), encoded by HBHAL_4447. KEGG R01227.
- H2O + GTP <-> H(+) + diphosphate(3-) + GMP(3-) in the intracellular. GTP diphosphohydrolase (diphosphate-forming) (EC 3.5.4.25, 3.6.1.19, 3.6.1.55, 3.6.1.8, 3.6.1.9), encoded by HBHAL_3701. KEGG R00426.
- H(+) + ATP + sulfate <-> diphosphate(3-) + adenosine 5'-phosphosulfate in the intracellular. ATP:sulfate adenylyltransferase (EC 2.7.7.4), encoded by HBHAL_2676 or HBHAL_4420. KEGG R00529.
- H(+) + 3'-phosphoadenosine-5'-phosphosulfate + ADP <-> adenosine 5'-phosphosulfate + ATP in the intracellular. ATP:adenylylsulfate 3'-phosphotransferase (EC 2.7.1.25), encoded by HBHAL_2677 or HBHAL_4422 or HBHAL_4421. KEGG R00509.
- H(+) + diphosphate(3-) + 5'-xanthylate(2-) <-> XTP(3-) + H2O in the intracellular. XTP pyrophosphohydrolase (EC 3.6.1.-, 3.6.1.19), encoded by HBHAL_3701. KEGG R02720.
- dITP + H2O <-> H(+) + diphosphate(3-) + dIMP in the intracellular. 2'-Deoxyinosine-5'-triphosphate pyrophosphohydrolase (EC 3.6.1.-, 3.6.1.19), encoded by HBHAL_3701. KEGG R03531.
- 5-phosphoribosyl diphosphate + 5-amino-4-imidazolecarboxyamide <-> diphosphate(3-) + 5-amino-1-(5-phospho-D-ribosyl)imidazole-4-carboxamide(2-) in the intracellular. 1-(5'-Phosphoribosyl)-5-amino-4-imidazolecarboxamide:pyrophosphate phosphoribosyltransferase (EC 2.4.2.7), encoded by HBHAL_3632. KEGG R04378.
- (2S)-2-[5-amino-1-(5-O-phosphonato-beta-D-ribosyl)imidazole-4-carboxamido]succinate <-> 5-amino-1-(5-phospho-D-ribosyl)imidazole-4-carboxamide(2-) + fumarate(2-) in the intracellular. 1-(5'-Phosphoribosyl)-5-amino-4-(N-succinocarboxamide)-imidazole AMP-lyase (EC 4.3.2.2), encoded by HBHAL_1590. KEGG R04559.
- H2O + 5'-xanthylate(2-) <-> xanthosine + phosphate in the intracellular. Xanthosine 5'-phosphate phosphohydrolase (EC 3.1.3.5), encoded by HBHAL_4447. KEGG R02719.
- 9H-xanthine + alpha-D-ribose 1-phosphate(2-) <-> xanthosine + phosphate in the intracellular. Xanthosine:orthophosphate ribosyltransferase (EC 2.4.2.-, 2.4.2.1), encoded by HBHAL_3356 or HBHAL_3895. KEGG R02297.
- hypoxanthine + alpha-D-ribose 1-phosphate(2-) <-> inosine + phosphate in the intracellular. inosine:phosphate alpha-D-ribosyltransferase (EC 2.4.2.1, 2.4.2.15, 2.4.2.44), encoded by HBHAL_3356 or HBHAL_3895. KEGG R01863.
- H(+) + GTP + ADP <-> ATP + GDP(2-) in the intracellular. ATP:GDP phosphotransferase (EC 2.7.4.6, 2.7.4.8), encoded by HBHAL_3281 or HBHAL_3762. KEGG R00330.
- H(+) + AMP + 5-phosphoribosyl diphosphate <-> ATP + D-ribose 5-phosphate in the intracellular. ATP:D-ribose-5-phosphate diphosphotransferase (EC 2.7.6.1), encoded by HBHAL_1066. KEGG R01049.
- alpha-D-ribose 1-phosphate(2-) <-> D-ribose 5-phosphate in the intracellular. D-Ribose 1,5-phosphomutase (EC 5.4.2.2, 5.4.2.7), encoded by HBHAL_3357 or HBHAL_4494. KEGG R01057.
- H2O + ADP-D-ribose <-> 2 H(+) + AMP + D-ribose 5-phosphate in the intracellular. ADP-ribose ribophosphohydrolase (EC 3.6.1.-, 3.6.1.13, 3.6.1.21, 3.6.1.53), encoded by HBHAL_3361. KEGG R01054.
- H(+) + (2S)-2-[5-amino-1-(5-O-phosphonato-beta-D-ribosyl)imidazole-4-carboxamido]succinate + ADP + phosphate <-> ATP + L-aspartate(1-) + 5-amino-1-(5-phosphonato-D-ribosyl)imidazole-4-carboxylate in the intracellular. 1-(5-Phosphoribosyl)-5-amino-4-carboxyimidazole:L-aspartate ligase (ADP-forming) (EC 6.3.2.6), encoded by HBHAL_1591. KEGG R04591.
- 5-amino-1-(5-phosphonato-D-ribosyl)imidazole-4-carboxylate <-> 5-carboxylatoamino-1-(5-O-phosphonato-D-ribosyl)imidazole(3-) in the intracellular. 5-carboxyamino-1-(5-phospho-D-ribosyl)imidazole carboxymutase (EC 5.4.99.18), encoded by HBHAL_1588. KEGG R07405.
- ATP + ADP <-> ATP + ADP in the intracellular. ATP:ADP phosphatransferase (EC 2.4.2.12, 2.7.4.6, 3.6.4.10), encoded by HBHAL_3281 or HBHAL_3762. KEGG R00124.
- AMP + ATP <-> 2 ADP in the intracellular. ATP:AMP phosphotransferase (EC 2.7.4.3), encoded by HBHAL_1151. KEGG R00127.
- H(+) + ATP + IDP <-> ITP(3-) + ADP in the intracellular. ATP:IDP phosphotransferase (EC 2.7.4.6), encoded by HBHAL_3281. KEGG R00722.
- 2 H(+) + guanosine 3',5'-bis(diphosphate) + phosphate <-> H(+) + guanosine 3'-diphosphate 5'-triphosphate + H2O in the intracellular. guanosine 3'-diphosphate 5'-triphosphate 5'-phosphohydrolase (EC 3.6.1.11, 3.6.1.40), encoded by HBHAL_2094. KEGG R03409.
- H(+) + AMP + guanosine 3'-diphosphate 5'-triphosphate <-> ATP + GTP in the intracellular. ATP:GTP 3'-diphosphotransferase (EC 2.7.6.5), encoded by HBHAL_2325 or HBHAL_3631. KEGG R00429.
- H2O + 2',3'-cyclic GMP <-> H(+) + 3'-GMP in the intracellular. 2',3'-Cyclic GMP 3'-nucleotidohydrolase (EC 3.1.4.16), encoded by HBHAL_2993. KEGG R05135.
- H2O + 2',3'-cyclic AMP <-> H(+) + 3'-AMP in the intracellular. 2',3'-Cyclic AMP 3'-nucleotidohydrolase (EC 3.1.4.16), encoded by HBHAL_2993. KEGG R03537.
- dIDP + ATP <-> dITP + ADP in the intracellular. ATP:dIDP phosphotransferase (EC 2.7.4.6), encoded by HBHAL_3281. KEGG R03530.
- H(+) + AMP + ADP <-> adenosine + ATP in the intracellular. ATP:adenosine 5'-phosphotransferase (EC 2.7.1.20, 2.7.1.74), encoded by HBHAL_1016 or HBHAL_4447. KEGG R00185.
- adenosine + phosphate <-> AMP + H2O in the intracellular. Adenosine 5'-monophosphate phosphohydrolase (EC 3.1.3.1, 3.1.3.2, 3.1.3.31, 3.1.3.5, 3.1.3.6, 3.6.1.11, 3.6.1.5, 3.6.1.9), encoded by HBHAL_4447 or HBHAL_1016. KEGG R00183.
- adenosine + phosphate <-> adenine + alpha-D-ribose 1-phosphate(2-) in the intracellular. Adenosine:phosphate alpha-D-ribosyltransferase (EC 2.4.2.1, 2.4.2.28), encoded by HBHAL_3356 or HBHAL_3895. KEGG R01561.
- H2O + adenosine <-> adenine + beta-D-ribose in the intracellular. Adenosine ribohydrolase (EC 3.2.2.1, 3.2.2.7, 3.2.2.8), encoded by HBHAL_3356 or HBHAL_3895. KEGG R01245.
- guanine + alpha-D-ribose 1-phosphate(2-) <-> guanosine + phosphate in the intracellular. guanosine:phosphate alpha-D-ribosyltransferase (EC 2.4.2.1, 2.4.2.15), encoded by HBHAL_3356 or HBHAL_3895. KEGG R02147.

Genes: HBHAL_3762, HBHAL_3281, HBHAL_1066, HBHAL_3357, HBHAL_4494, HBHAL_1320, HBHAL_1321, HBHAL_3498, HBHAL_3499, HBHAL_1512, HBHAL_1595, HBHAL_1599, HBHAL_1597, HBHAL_2538, HBHAL_1598, HBHAL_3225, HBHAL_1596, HBHAL_1590, HBHAL_1591, HBHAL_3084, HBHAL_1122, HBHAL_1123, HBHAL_1158, HBHAL_2909, HBHAL_4634, HBHAL_1002, HBHAL_1036, HBHAL_1047, HBHAL_1481, HBHAL_3073, HBHAL_3177, HBHAL_3464, HBHAL_3582, HBHAL_3753, HBHAL_3768, HBHAL_1151, HBHAL_5125, HBHAL_4447, HBHAL_1016, HBHAL_3632, HBHAL_3356, HBHAL_3895, HBHAL_1602, HBHAL_2076, HBHAL_2941, HBHAL_1011, HBHAL_1583, HBHAL_1086, HBHAL_2908, HBHAL_4323, HBHAL_4324, HBHAL_4325, HBHAL_2094, HBHAL_2325, HBHAL_3631, HBHAL_2676, HBHAL_4420, HBHAL_2677, HBHAL_4422, HBHAL_4421, HBHAL_1592, HBHAL_1593, HBHAL_1594, HBHAL_3701, HBHAL_2993, HBHAL_1017, HBHAL_3361, HBHAL_1589, HBHAL_1588